A KEGG organism pathway
Organism: Methanosarcina siciliae T4/M (Prokaryotes > Archaea > Methanobacteriota > Methanosarcina)
The steps and any description are KEGG's general ones. This genome's genes are matched to them by orthology.

Reactions:
4-Hydroxy-3-polyprenylbenzoate => 2-Polyprenylphenol. 2-Polyprenylphenol + CO2 <=> 4-Hydroxy-3-polyprenylbenzoate (R04985, EC 4.1.1.98). Catalysed by flavin prenyltransferase: MSSIT_0631.
Phylloquinone => Phylloquinol. Phylloquinone + NADH + H+ <=> Phylloquinol + NAD+ (R03816, EC 1.6.5.2). Catalysed by NAD(P)H dehydrogenase (quinone): MSSIT_0279, MSSIT_0119; NAD(P)H dehydrogenase (quinone): MSSIT_2904.
Menaquinone => Menaquinol. Menaquinone + H+ + NADH <=> Menaquinol + NAD+ (R02964, EC 1.6.5.2). Catalysed by NAD(P)H dehydrogenase (quinone): MSSIT_0279, MSSIT_0119; NAD(P)H dehydrogenase (quinone): MSSIT_2904.

Name of this pathway: Ubiquinone and other terpenoid-quinone biosynthesis - Methanosarcina siciliae T4/M
KEGG pathway msw00130
Class: Metabolism > Metabolism of cofactors and vitamins

Ubiquinone (UQ), also called coenzyme Q, and plastoquinone (PQ) are electron carriers in oxidative phosphorylation and photosynthesis, respectively. The quinoid nucleus of ubiquinone is derived from the shikimate pathway; 4-hydroxybenzoate is directly formed from chorismate in bacteria, while it can be formed from either chorismate or tyrosine in yeast. The following biosynthesis of terpenoid moiety involves reactions of prenylation, decarboxylation, and three hydroxylations alternating with three methylations. The order of these reactions are somewhat different between bacteria and yeast. Phylloquinone (vitamin K1), menaquinone (vitamin K2), and tocopherol (vitamin E) are fat-soluble vitamins. Phylloquinone is a compound present in all photosynthetic plants serving as a cofactor for photosystem I-mediated electron transport. Menaquinone is an obligatory component of the electron-transfer pathway in bacteria.
